Pathway: Microbial metabolism in diverse environments - Edwardsiella sp. LADL05-105 (part 2 of 2)
KEGG pathway edl01120
Organism: Edwardsiella sp. LADL05-105 (Prokaryotes > Bacteria > Enterobacteria > Edwardsiella)
The steps and any description are KEGG's general ones. This genome's genes are matched to them by orthology.

Further reactions
- L-Glutamate <=> L-Glutamine. 2 L-Glutamate + NADP+ <=> L-Glutamine + 2-Oxoglutarate + NADPH + H+ (R00114, EC 1.4.1.13). Catalysed by glutamate synthase (NADPH) large chain: gltB; glutamate synthase (NADPH) small chain: AAZ33_02475.
- 2-Oxoglutarate <=> Succinyl-CoA. 2-Oxoglutarate + CoA + NAD+ <=> Succinyl-CoA + CO2 + NADH + H+ (R08549, EC 1.2.1.105). Catalysed by 2-oxoglutarate dehydrogenase E1 component: sucA (AAZ33_13665); dihydrolipoyl dehydrogenase: lpdA, AAZ33_18040; 2-oxoglutarate dehydrogenase E2 component (dihydrolipoamide succinyltransferase): odhB (AAZ33_13660).
- L-Glutamate <=> 4-Aminobutanoate. L-Glutamate <=> 4-Aminobutanoate + CO2 (R00261, EC 4.1.1.15). Catalysed by glutamate decarboxylase: AAZ33_15275.
- L-Glutamate <=> L-Glutamyl-tRNA(Glu). tRNA(Glu) + L-Glutamate + ATP <=> L-Glutamyl-tRNA(Glu) + Diphosphate + AMP (R05578, EC 6.1.1.17). Catalysed by glutamyl-tRNA synthetase: gltX (AAZ33_05940).
- L-Glutamyl-tRNA(Glu) <=> (S)-4-Amino-5-oxopentanoate. L-Glutamyl-tRNA(Glu) + NADPH + H+ <=> (S)-4-Amino-5-oxopentanoate + tRNA(Glu) + NADP+ (R04109, EC 1.2.1.70). Catalysed by glutamyl-tRNA reductase: hemA (AAZ33_07275).
- (S)-4-Amino-5-oxopentanoate <=> 5-Aminolevulinate. 5-Aminolevulinate <=> (S)-4-Amino-5-oxopentanoate (R02272, EC 5.4.3.8). Catalysed by glutamate-1-semialdehyde 2,1-aminomutase: hemL (AAZ33_14665).
- 5-Aminolevulinate <=> Porphobilinogen. 2 5-Aminolevulinate <=> Porphobilinogen + 2 H2O (R00036, EC 4.2.1.24). Catalysed by porphobilinogen synthase: hemB (AAZ33_00650).
- Porphobilinogen <=> Hydroxymethylbilane. 4 Porphobilinogen + H2O <=> Hydroxymethylbilane + 4 Ammonia (R00084, EC 2.5.1.61). Catalysed by hydroxymethylbilane synthase: hemC (AAZ33_00470).
- Hydroxymethylbilane <=> Uroporphyrinogen III. Hydroxymethylbilane <=> Uroporphyrinogen III + H2O (R03165, EC 4.2.1.75). Catalysed by uroporphyrinogen-III synthase: hemD (AAZ33_00465).
- Uroporphyrinogen III <=> Precorrin 2. 2 S-Adenosyl-L-methionine + Uroporphyrinogen III <=> 2 S-Adenosyl-L-homocysteine + Precorrin 2 (R03194, EC 2.1.1.107). Catalysed by uroporphyrin-III C-methyltransferase / precorrin-2 dehydrogenase / sirohydrochlorin ferrochelatase: cysG (AAZ33_17000); uroporphyrin-III C-methyltransferase: hemX (AAZ33_00460).
- Precorrin 2 <=> Sirohydrochlorin. Precorrin 2 + NAD+ <=> Sirohydrochlorin + NADH + H+ (R03947, EC 1.3.1.76). Catalysed by uroporphyrin-III C-methyltransferase / precorrin-2 dehydrogenase / sirohydrochlorin ferrochelatase: cysG.
- 3-Phospho-D-glycerate <=> 3-Phosphonooxypyruvate. 3-Phospho-D-glycerate + NAD+ <=> 3-Phosphonooxypyruvate + NADH + H+ (R01513, EC 1.1.1.95). Catalysed by D-3-phosphoglycerate dehydrogenase / 2-oxoglutarate reductase: serA (AAZ33_15660).
- Glycerone phosphate <=> Methylglyoxal. Glycerone phosphate <=> Methylglyoxal + Orthophosphate (R01016, EC 4.2.3.3). Catalysed by methylglyoxal synthase: AAZ33_06570.
- D-Ribose 5-phosphate <=> 5-Phospho-alpha-D-ribose 1-diphosphate. ATP + D-Ribose 5-phosphate <=> AMP + 5-Phospho-alpha-D-ribose 1-diphosphate (R01049, EC 2.7.6.1). Catalysed by ribose-phosphate pyrophosphokinase: prs (AAZ33_07260).
- L-Serine <=> O-Acetyl-L-serine. L-Serine + Acetyl-CoA <=> O-Acetyl-L-serine + CoA (R00586, EC 2.3.1.30). Catalysed by serine O-acetyltransferase: AAZ33_09980, cysE (AAZ33_17895).
- Hydrogen sulfide + O-Acetyl-L-serine <=> Acetate + L-Cysteine. O-Acetyl-L-serine + Hydrogen sulfide <=> L-Cysteine + Acetate (R00897, EC 2.5.1.47). Catalysed by cysteine synthase: cysK (AAZ33_05885).
- L-Serine <=> 5,10-Methylenetetrahydromethanopterin. L-Serine + 5,6,7,8-Tetrahydromethanopterin <=> 5,10-Methylenetetrahydromethanopterin + Glycine + H2O (R09099, EC 2.1.2.1). Catalysed by glycine hydroxymethyltransferase: AAZ33_14995.
- 2-Phospho-D-glycerate <=> 3-Phospho-D-glycerate (R01518, EC 5.4.2.11, 5.4.2.12). Catalysed by 2,3-bisphosphoglycerate-dependent phosphoglycerate mutase: gpmA (AAZ33_13560); 2,3-bisphosphoglycerate-independent phosphoglycerate mutase: gpmM (AAZ33_17920); 2,3-bisphosphoglycerate-dependent phosphoglycerate mutase: gpmB (AAZ33_02565).
- alpha-D-Glucose 6-phosphate <=> beta-D-Fructose 6-phosphate (R02740, EC 5.3.1.9). Catalysed by glucose-6-phosphate isomerase: pgi.
- 4-Hydroxybenzoate <=> Phenol. 4-Hydroxybenzoate <=> Phenol + CO2 (R01238, EC 4.1.1.61). Catalysed by flavin prenyltransferase: AAZ33_12560.
- Formate <=> CO2. Formate + NAD+ <=> H+ + CO2 + NADH (R00519, EC 1.17.1.9). Catalysed by formate dehydrogenase major subunit: fdnG (AAZ33_17410).
- D-Gluconic acid <=> 6-Phospho-D-gluconate. ATP + D-Gluconic acid <=> ADP + 6-Phospho-D-gluconate (R01737, EC 2.7.1.12). Catalysed by gluconokinase: gntK (AAZ33_00555).
- 2-Dehydro-3-deoxy-D-gluconate <=> (4S)-4,6-Dihydroxy-2,5-dioxohexanoate. 2-Dehydro-3-deoxy-D-gluconate + NAD+ <=> (4S)-4,6-Dihydroxy-2,5-dioxohexanoate + NADH + H+ (R01542, EC 1.1.1.127). Catalysed by 2-dehydro-3-deoxy-D-gluconate 5-dehydrogenase: kduD (AAZ33_09610).
- L-Aspartate 4-semialdehyde <=> (2S,4S)-4-Hydroxy-2,3,4,5-tetrahydrodipicolinate. L-Aspartate 4-semialdehyde + Pyruvate <=> (2S,4S)-4-Hydroxy-2,3,4,5-tetrahydrodipicolinate + H2O (R10147, EC 4.3.3.7). Catalysed by 4-hydroxy-tetrahydrodipicolinate synthase: dapA (AAZ33_05680), AAZ33_08255.
- 2-Oxohept-3-enedioate <=> 2,4-Dihydroxyhept-2-enedioate. 2-Oxohept-3-enedioate + H2O <=> 2,4-Dihydroxyhept-2-enedioate (R04132, EC 4.2.1.-). Catalysed by 2-oxo-hept-3-ene-1,7-dioate hydratase: hpaH (AAZ33_06690).
- Xanthine <=> Urate. Xanthine + NAD+ + H2O <=> Urate + NADH + H+ (R02103, EC 1.17.1.4). Catalysed by xanthine dehydrogenase molybdenum-binding subunit: xdhA (AAZ33_02795); xanthine dehydrogenase FAD-binding subunit: xdhB (AAZ33_02790); xanthine dehydrogenase iron-sulfur-binding subunit: xdhC (AAZ33_02785).
- 5-Hydroxyisourate <=> 5-Hydroxy-2-oxo-4-ureido-2,5-dihydro-1H-imidazole-5-carboxylate. 5-Hydroxyisourate + H2O <=> 5-Hydroxy-2-oxo-4-ureido-2,5-dihydro-1H-imidazole-5-carboxylate (R06601, EC 3.5.2.17). Catalysed by 5-hydroxyisourate hydrolase: uraH (AAZ33_05495).
- Ammonia <=> L-Glutamine. ATP + L-Glutamate + Ammonia <=> ADP + Orthophosphate + L-Glutamine (R00253, EC 6.3.1.2). Catalysed by glutamine synthetase: glnA (AAZ33_18115).
- Dimethyl sulfide <=> Dimethyl sulfoxide. Dimethyl sulfide + Menaquinone + H2O <=> Dimethyl sulfoxide + Menaquinol (R09501, EC 1.8.5.3). Catalysed by anaerobic dimethyl sulfoxide reductase subunit A: dmsA (AAZ33_11530); anaerobic dimethyl sulfoxide reductase subunit B: dmsB (AAZ33_11525); anaerobic dimethyl sulfoxide reductase subunit C: AAZ33_11520.
- 3'-Phosphoadenylyl sulfate <=> Adenylyl sulfate. 3'-Phosphoadenylyl sulfate + H2O <=> Adenylyl sulfate + Orthophosphate (R00508, EC 3.1.3.7). Catalysed by 3'(2'), 5'-bisphosphate nucleotidase: cysQ (AAZ33_01710).
- O-Succinyl-L-homoserine + Hydrogen sulfide <=> L-Homocysteine + Succinate (R01288, EC 2.5.1.48). Catalysed by cystathionine gamma-synthase: metB (AAZ33_17765).
- Hydrogen sulfide <=> Sulfite. Sulfite + 3 NADH + 3 H+ <=> Hydrogen sulfide + 3 NAD+ + 3 H2O (R10146). Catalysed by anaerobic sulfite reductase subunit C: asrC; anaerobic sulfite reductase subunit A: asrA; anaerobic sulfite reductase subunit B: asrB.
- Thiosulfate <=> Sulfite. Thiosulfate + Cyanide ion <=> Sulfite + Thiocyanate (R01931, EC 2.8.1.1). Catalysed by thiosulfate/3-mercaptopyruvate sulfurtransferase: sseA (AAZ33_09450); thiosulfate sulfurtransferase: glpE (AAZ33_17295); thiosulfate sulfurtransferase: pspE (AAZ33_03650).
- Thiosulfate <=> Hydrogen sulfide. Thiosulfate + Menaquinol <=> Sulfite + Hydrogen sulfide + Menaquinone (R10149, EC 1.8.5.5). Catalysed by thiosulfate reductase / polysulfide reductase chain A: phsA (AAZ33_09395); thiosulfate reductase electron transport protein: AAZ33_09390; thiosulfate reductase cytochrome b subunit: AAZ33_09385, AAZ33_17100.
- Thiosulfate <=> Tetrathionate. Tetrathionate + 2 e- <=> 2 Thiosulfate (R10150). Catalysed by tetrathionate reductase subunit B: AAZ33_08485.
- Carbamoyl phosphate <=> Ammonia + CO2. ATP + Ammonia + HCO3- <=> ADP + Carbamoyl phosphate + H2O (R00150, EC 2.7.2.2). Catalysed by carbamate kinase: AAZ33_07105, arcC (AAZ33_16560).
- D-Glucose 1-phosphate <=> UDP-glucose. UTP + D-Glucose 1-phosphate <=> Diphosphate + UDP-glucose (R00289, EC 2.7.7.9). Catalysed by UTP--glucose-1-phosphate uridylyltransferase: AAZ33_06190, galU (AAZ33_07805).
- UDP-glucose <=> UDP-glucuronate. UDP-glucose + H2O + 2 NAD+ <=> UDP-glucuronate + 2 NADH + 2 H+ (R00286, EC 1.1.1.22). Catalysed by UDPglucose 6-dehydrogenase: ugd (AAZ33_06200).
- O-Phospho-L-serine <=> L-Serine. O-Phospho-L-serine + H2O <=> L-Serine + Orthophosphate (R00582, EC 3.1.3.3). Catalysed by phosphoserine phosphatase: serB (AAZ33_02535).
- (R)-Lactate <=> Pyruvate. (R)-Lactate + NAD+ <=> Pyruvate + NADH + H+ (R00704, EC 1.1.1.28). Catalysed by D-lactate dehydrogenase (quinone): dld (AAZ33_05475); D-lactate dehydrogenase: AAZ33_09085.
- Ethanol <=> Acetaldehyde. Ethanol + NAD+ <=> Acetaldehyde + NADH + H+ (R00754, EC 1.1.1.1). Catalysed by acetaldehyde dehydrogenase / alcohol dehydrogenase: adhE; alcohol dehydrogenase: yiaY (AAZ33_03645).
- D-Fructose 1-phosphate <=> Glycerone phosphate. D-Fructose 1-phosphate <=> Glycerone phosphate + D-Glyceraldehyde (R02568, EC 4.1.2.13). Catalysed by fructose-bisphosphate aldolase, class II: fbaA.
- D-Glucose 1-phosphate <=> alpha-D-Glucose. D-Glucose 1-phosphate + H2O <=> alpha-D-Glucose + Orthophosphate (R00947, EC 3.1.3.10). Catalysed by glucose-1-phosphatase: agp (AAZ33_09045); glucose-1-phosphatase: yihX (AAZ33_18105).
- alpha-D-Glucose <=> beta-D-Glucose (R01602, EC 5.1.3.3). Catalysed by aldose 1-epimerase: AAZ33_01385, AAZ33_13475, galM (AAZ33_13550).
- beta-D-Glucose <=> beta-D-Glucose 6-phosphate. ATP + beta-D-Glucose <=> ADP + beta-D-Glucose 6-phosphate (R01600, EC 2.7.1.2). Catalysed by glucokinase: glk (AAZ33_04280), glk (AAZ33_05985).
- alpha-D-Glucose <=> alpha-D-Glucose 6-phosphate. ATP + alpha-D-Glucose <=> ADP + alpha-D-Glucose 6-phosphate (R01786, EC 2.7.1.2). Catalysed by glucokinase: glk.
- D-Glucose 1-phosphate <=> alpha-D-Glucose 6-phosphate (R00959, EC 5.4.2.2). Catalysed by phosphoglucomutase: pgm (AAZ33_13775).
- Butanal <=> Butanoyl-CoA. Butanal + CoA + NAD+ <=> Butanoyl-CoA + NADH + H+ (R01172, EC 1.2.1.10). Catalysed by acetaldehyde dehydrogenase / alcohol dehydrogenase: adhE.
- Butanoyl-CoA <=> Crotonoyl-CoA. Butanoyl-CoA + NAD+ <=> Crotonoyl-CoA + NADH + H+ (R01171, EC 1.3.1.44). Catalysed by enoyl-[acyl-carrier protein] reductase / trans-2-enoyl-CoA reductase (NAD+): AAZ33_09515.
- myo-Inositol <=> 2,4,6/3,5-Pentahydroxycyclohexanone. myo-Inositol + NAD+ <=> 2,4,6/3,5-Pentahydroxycyclohexanone + NADH + H+ (R01183, EC 1.1.1.18). Catalysed by myo-inositol 2-dehydrogenase / D-chiro-inositol 1-dehydrogenase: iolG (AAZ33_08565).
- 2,4,6/3,5-Pentahydroxycyclohexanone <=> 3D-3,5/4-Trihydroxycyclohexane-1,2-dione. 2,4,6/3,5-Pentahydroxycyclohexanone <=> 3D-3,5/4-Trihydroxycyclohexane-1,2-dione + H2O (R02782, EC 4.2.1.44). Catalysed by inosose dehydratase: iolE (AAZ33_08595).
- 3D-3,5/4-Trihydroxycyclohexane-1,2-dione <=> 5-Deoxy-D-glucuronate. 3D-3,5/4-Trihydroxycyclohexane-1,2-dione + H2O <=> 5-Deoxy-D-glucuronate (R08603, EC 3.7.1.22). Catalysed by 3D-(3,5/4)-trihydroxycyclohexane-1,2-dione acylhydrolase (decyclizing): iolD (AAZ33_08560).
- 5-Deoxy-D-glucuronate <=> 2-Deoxy-5-keto-D-gluconic acid (R08503, EC 5.3.1.30). Catalysed by 5-deoxy-glucuronate isomerase: iolB (AAZ33_08600).
- 2-Deoxy-5-keto-D-gluconic acid <=> 2-Deoxy-5-keto-D-gluconic acid 6-phosphate. 2-Deoxy-5-keto-D-gluconic acid + ATP <=> 2-Deoxy-5-keto-D-gluconic acid 6-phosphate + ADP (R05661, EC 2.7.1.92). Catalysed by 5-dehydro-2-deoxygluconokinase: iolC (AAZ33_08590).
- Benzoyl phosphate <=> Benzoate. Benzoyl phosphate + H2O <=> Benzoate + Orthophosphate (R01421, EC 3.6.1.7). Catalysed by acylphosphatase: yccX (AAZ33_06595).
- D-Glucuronate <=> D-Fructuronate (R01482, EC 5.3.1.12). Catalysed by glucuronate isomerase: uxaC.
- Pyridoxamine <=> Pyridoxal. Pyridoxamine + H2O + Oxygen <=> Pyridoxal + Ammonia + Hydrogen peroxide (R01710, EC 1.4.3.5). Catalysed by pyridoxamine 5'-phosphate oxidase: pdxH (AAZ33_08740).
- Pyridoxine <=> Pyridoxal. Pyridoxine + Oxygen <=> Pyridoxal + Hydrogen peroxide (R01711, EC 1.4.3.5). Catalysed by pyridoxamine 5'-phosphate oxidase: pdxH.
- L-Homoserine <=> O-Phospho-L-homoserine. ATP + L-Homoserine <=> ADP + O-Phospho-L-homoserine (R01771, EC 2.7.1.39). Catalysed by homoserine kinase: thrB (AAZ33_02680).
- O-Phospho-L-homoserine <=> L-Threonine. O-Phospho-L-homoserine + H2O <=> L-Threonine + Orthophosphate (R01466, EC 4.2.3.1). Catalysed by threonine synthase: thrC (AAZ33_02685).
- L-Threonine <=> Glycine. L-Threonine <=> Glycine + Acetaldehyde (R00751, EC 4.1.2.48). Catalysed by threonine aldolase: ltaE (AAZ33_11635).
- L-Homoserine <=> L-Aspartate 4-semialdehyde. L-Homoserine + NAD+ <=> L-Aspartate 4-semialdehyde + NADH + H+ (R01773, EC 1.1.1.3). Catalysed by bifunctional aspartokinase / homoserine dehydrogenase 1: thrA; bifunctional aspartokinase / homoserine dehydrogenase 2: AAZ33_17760.
- L-Homoserine <=> L-Aspartate 4-semialdehyde. L-Homoserine + NADP+ <=> L-Aspartate 4-semialdehyde + NADPH + H+ (R01775, EC 1.1.1.3). Catalysed by bifunctional aspartokinase / homoserine dehydrogenase 1: thrA; bifunctional aspartokinase / homoserine dehydrogenase 2: AAZ33_17760.
- L-Homoserine <=> O-Succinyl-L-homoserine. Succinyl-CoA + L-Homoserine <=> CoA + O-Succinyl-L-homoserine (R01777, EC 2.3.1.46). Catalysed by homoserine O-succinyltransferase/O-acetyltransferase: metA (AAZ33_16630).
- D-Mannonate <=> D-Fructuronate. D-Mannonate + NAD+ <=> D-Fructuronate + NADH + H+ (R02454, EC 1.1.1.57). Catalysed by fructuronate reductase: AAZ33_11995.
- Trimethylamine N-oxide <=> Trimethylamine. Trimethylamine + 2 Ferricytochrome c + H2O <=> Trimethylamine N-oxide + 2 Ferrocytochrome c + 2 H+ (R02560, EC 1.7.2.3). Catalysed by trimethylamine-N-oxide reductase (cytochrome c): torA (AAZ33_01340); trimethylamine-N-oxide reductase (cytochrome c): torA (AAZ33_11965).
- 4-Hydroxyphenylacetate <=> 3,4-Dihydroxyphenylacetate. 4-Hydroxyphenylacetate + Oxygen + NADH + H+ <=> 3,4-Dihydroxyphenylacetate + NAD+ + H2O (R02698, EC 1.14.14.9). Catalysed by 4-hydroxyphenylacetate 3-monooxygenase: AAZ33_06645.
- N-Succinyl-LL-2,6-diaminoheptanedioate <=> LL-2,6-Diaminoheptanedioate. N-Succinyl-LL-2,6-diaminoheptanedioate + H2O <=> Succinate + LL-2,6-Diaminoheptanedioate (R02734, EC 3.5.1.18). Catalysed by succinyl-diaminopimelate desuccinylase: dapE (AAZ33_05720).
- LL-2,6-Diaminoheptanedioate <=> meso-2,6-Diaminoheptanedioate (R02735, EC 5.1.1.7). Catalysed by diaminopimelate epimerase: dapF (AAZ33_00490).
- meso-2,6-Diaminoheptanedioate <=> L-Lysine. meso-2,6-Diaminoheptanedioate <=> L-Lysine + CO2 (R00451, EC 4.1.1.20). Catalysed by diaminopimelate decarboxylase: AAZ33_10035, lysA (AAZ33_15485).
- L-Fucose <=> L-Fuculose (R03163, EC 5.3.1.25, 5.3.1.3). Catalysed by L-fucose/D-arabinose isomerase: AAZ33_01305.
- L-Fuculose <=> L-Fuculose 1-phosphate. ATP + L-Fuculose <=> ADP + L-Fuculose 1-phosphate (R03241, EC 2.7.1.51). Catalysed by L-fuculokinase: fucK (AAZ33_01300).
- L-Fuculose 1-phosphate <=> (S)-Lactaldehyde + Glycerone phosphate. L-Fuculose 1-phosphate <=> Glycerone phosphate + (S)-Lactaldehyde (R02262, EC 4.1.2.17). Catalysed by L-fuculose-phosphate aldolase: fucA (AAZ33_01315).
- D-Fructose <=> D-Fructose 1-phosphate. Protein N(pi)-phospho-L-histidine + D-Fructose <=> Protein histidine + D-Fructose 1-phosphate (R03232, EC 2.7.1.202). Catalysed by fructose PTS system EIIBC or EIIC component: fruA (AAZ33_12035).
- D-Allose 6-phosphate <=> D-Allulose 6-phosphate (R09030, EC 5.3.1.6). Catalysed by ribose 5-phosphate isomerase B: rpiB.
- 3-Hydroxy-3-(4-methylpent-3-en-1-yl)glutaryl-CoA <=> 7-Methyl-3-oxo-6-octenoyl-CoA. 3-Hydroxy-3-(4-methylpent-3-en-1-yl)glutaryl-CoA <=> 7-Methyl-3-oxo-6-octenoyl-CoA + Acetate (R08090, EC 4.1.3.4). Catalysed by hydroxymethylglutaryl-CoA lyase: AAZ33_06440, AAZ33_10080.
- 2-Aminoethylphosphonate <=> Phosphonoacetaldehyde. 2-Aminoethylphosphonate + Pyruvate <=> Phosphonoacetaldehyde + L-Alanine (R04152, EC 2.6.1.37). Catalysed by 2-aminoethylphosphonate-pyruvate transaminase: phnW (AAZ33_04525).
- O-Phospho-L-serine <=> 3-Phosphonooxypyruvate. O-Phospho-L-serine + 2-Oxoglutarate <=> 3-Phosphonooxypyruvate + L-Glutamate (R04173, EC 2.6.1.52). Catalysed by phosphoserine aminotransferase: serC (AAZ33_11445).
- 2,3,4,5-Tetrahydrodipicolinate <=> (2S,4S)-4-Hydroxy-2,3,4,5-tetrahydrodipicolinate. 2,3,4,5-Tetrahydrodipicolinate + NAD+ + H2O <=> (2S,4S)-4-Hydroxy-2,3,4,5-tetrahydrodipicolinate + NADH + H+ (R04198, EC 1.17.1.8). Catalysed by 4-hydroxy-tetrahydrodipicolinate reductase: dapB (AAZ33_02800).
- 2,3,4,5-Tetrahydrodipicolinate <=> (2S,4S)-4-Hydroxy-2,3,4,5-tetrahydrodipicolinate. 2,3,4,5-Tetrahydrodipicolinate + NADP+ + H2O <=> (2S,4S)-4-Hydroxy-2,3,4,5-tetrahydrodipicolinate + NADPH + H+ (R04199, EC 1.17.1.8). Catalysed by 4-hydroxy-tetrahydrodipicolinate reductase: dapB.
- 2,3,4,5-Tetrahydrodipicolinate <=> N-Succinyl-2-L-amino-6-oxoheptanedioate. Succinyl-CoA + 2,3,4,5-Tetrahydrodipicolinate + H2O <=> CoA + N-Succinyl-2-L-amino-6-oxoheptanedioate (R04365, EC 2.3.1.117). Catalysed by 2,3,4,5-tetrahydropyridine-2,6-dicarboxylate N-succinyltransferase: dapD (AAZ33_03470).
- N-Succinyl-LL-2,6-diaminoheptanedioate <=> N-Succinyl-2-L-amino-6-oxoheptanedioate. N-Succinyl-LL-2,6-diaminoheptanedioate + 2-Oxoglutarate <=> N-Succinyl-2-L-amino-6-oxoheptanedioate + L-Glutamate (R04475, EC 2.6.1.17). Catalysed by acetylornithine/N-succinyldiaminopimelate aminotransferase: AAZ33_16970.
- trans-3-Chloro-2-propene-1-ol <=> trans-3-Chloroallyl aldehyde. trans-3-Chloro-2-propene-1-ol + NAD+ <=> trans-3-Chloroallyl aldehyde + NADH + H+ (R05233, EC 1.1.1.1). Catalysed by acetaldehyde dehydrogenase / alcohol dehydrogenase: adhE; alcohol dehydrogenase: yiaY.
- cis-3-Chloro-2-propene-1-ol <=> cis-3-Chloroallyl aldehyde. cis-3-Chloro-2-propene-1-ol + NAD+ <=> cis-3-Chloroallyl aldehyde + NADH + H+ (R05234, EC 1.1.1.1). Catalysed by acetaldehyde dehydrogenase / alcohol dehydrogenase: adhE; alcohol dehydrogenase: yiaY.
- Biuret <=> Urea-1-carboxylate. Biuret + H2O <=> Urea-1-carboxylate + Ammonia (R05563, EC 3.5.1.84). Catalysed by biuret amidohydrolase: AAZ33_07125.
- D-Mannonate <=> 2-Dehydro-3-deoxy-D-gluconate. D-Mannonate <=> 2-Dehydro-3-deoxy-D-gluconate + H2O (R05606, EC 4.2.1.8). Catalysed by mannonate dehydratase: uxuA (AAZ33_11990).
- 1-Hydroxymethylnaphthalene <=> 1-Naphthaldehyde. 1-Hydroxymethylnaphthalene + NAD+ <=> 1-Naphthaldehyde + NADH + H+ (R06917, EC 1.1.1.1). Catalysed by acetaldehyde dehydrogenase / alcohol dehydrogenase: adhE; alcohol dehydrogenase: yiaY.
- (2-Naphthyl)methanol <=> 2-Naphthaldehyde. (2-Naphthyl)methanol + NAD+ <=> 2-Naphthaldehyde + NADH + H+ (R06927, EC 1.1.1.1). Catalysed by acetaldehyde dehydrogenase / alcohol dehydrogenase: adhE; alcohol dehydrogenase: yiaY.
- 3-Hydroxy-5-oxohexanoate <=> 3-Hydroxy-5-oxohexanoyl-CoA. 3-Hydroxy-5-oxohexanoate + Acetyl-CoA <=> 3-Hydroxy-5-oxohexanoyl-CoA + Acetate (R07832, EC 2.8.3.8). Catalysed by acetate CoA/acetoacetate CoA-transferase alpha subunit: atoD (AAZ33_10235); acetate CoA/acetoacetate CoA-transferase beta subunit: AAZ33_10240.
- Trinitrotoluene <=> 4-Hydroxylamino-2,6-dinitrotoluene. Trinitrotoluene + 2 NADPH + 2 H+ <=> 4-Hydroxylamino-2,6-dinitrotoluene + 2 NADP+ + H2O (R08014, EC 1.-.-.-). Catalysed by nitroreductase: nfsA (AAZ33_11730); nitroreductase / dihydropteridine reductase: AAZ33_04870.
- 2,4-Diamino-6-nitrotoluene <=> 2,4-Diamino-6-hydroxylaminotoluene (R08034, EC 1.12.99.6). Catalysed by hydrogenase large subunit: hybC (AAZ33_12340), hyaB (AAZ33_15895); hydrogenase small subunit: hybO (AAZ33_12355), hyaA (AAZ33_15900).
- Trinitrotoluene <=> 4-Hydroxylamino-2,6-dinitrotoluene. Trinitrotoluene + 2 NADH + 2 H+ <=> 4-Hydroxylamino-2,6-dinitrotoluene + 2 NAD+ + H2O (R08017, EC 1.-.-.-). Catalysed by nitroreductase: nfsA; nitroreductase / dihydropteridine reductase: AAZ33_04870.
- Trinitrotoluene <=> 2-Hydroxylamino-4,6-dinitrotoluene. Trinitrotoluene + 2 NADH + 2 H+ <=> 2-Hydroxylamino-4,6-dinitrotoluene + 2 NAD+ + H2O (R08042, EC 1.-.-.-). Catalysed by nitroreductase: nfsA; nitroreductase / dihydropteridine reductase: AAZ33_04870.
- (R)-Lactate <=> Methylglyoxal. (R)-Lactate <=> Methylglyoxal + H2O (R09796, EC 4.2.1.130). Catalysed by D-lactate dehydratase / protein deglycase: hchA (AAZ33_10890).
- 1D-chiro-Inositol <=> 1-Keto-D-chiro-inositol. 1D-chiro-Inositol + NAD+ <=> 1-Keto-D-chiro-inositol + NADH + H+ (R09951, EC 1.1.1.369). Catalysed by myo-inositol 2-dehydrogenase / D-chiro-inositol 1-dehydrogenase: iolG.

Other genes on the map
- kduI (AAZ33_09605): 5-dehydro-4-deoxy-D-glucuronate isomerase [K01815; EC 5.3.1.17]
- fucU (AAZ33_01295): L-fucose mutarotase [K02431; EC 5.1.3.29]
- torC (AAZ33_01345): pentaheme c-type cytochrome TorC [K03532]
- AAZ33_11960: NapC/NirT family cytochrome c [K03532]
- fdx (AAZ33_14945): ferredoxin, 2Fe-2S [K04755]

Modules complete in this genome
- Pentose phosphate pathway (Pentose phosphate cycle) (M00004)
- Pentose phosphate pathway, oxidative phase, glucose-6P => ribulose-5P (M00006)
- Pentose phosphate pathway, non-oxidative phase, fructose-6P => ribose-5P (M00007)
- Entner-Doudoroff pathway, glucose-6P => glyceraldehyde-3P + pyruvate (M00008)
- Homoprotocatechuate degradation, homoprotocatechuate => 2-oxohept-3-enedioate (M00533)
- Ascorbate degradation, ascorbate => D-xylulose-5P (M00550)
- Galacturonate degradation, bacteria, galacturonate => pyruvate + glyceraldehyde-3P (M00631)
- Phosphate acetyltransferase-acetate kinase pathway, acetyl-CoA => acetate (M00579)
- CAM (Crassulacean acid metabolism), dark (M00168)
